filtered-Reactions.tbl (DriesClose/Validation-PaRMMoSaHN): ferulate and sinapate biosynthesis
Organism: an organism or community that the file does not name
4 reactions and 3 genes.

- H2O + NAD + Ferulaldehyde -> 2 H+ + NADH + Ferulate in the cytosol. Coniferyl aldehyde:NAD oxidoreductase (EC 1.2.1.68), encoded by BPNJPA_01710 or BPNJPA_01715 or BPNJPA_14555. KEGG R05700; MetaNetX MNXR96813.
- H2O + NADP + Ferulaldehyde -> 2 H+ + NADPH + Ferulate in the cytosol. Coniferyl aldehyde:NADP oxidoreductase (EC 1.2.1.68), encoded by BPNJPA_01710 or BPNJPA_01715 or BPNJPA_14555. KEGG R05701; MetaNetX MNXR109771.
- H2O + NAD + Sinapaldehyde -> 2 H+ + NADH + Sinapate in the cytosol. sinapoyl aldehyde:NAD oxidoreductase (EC 1.2.1.68), encoded by BPNJPA_01710 or BPNJPA_01715 or BPNJPA_14555. KEGG R07441; MetaNetX MNXR111076.
- H2O + NADP + Sinapaldehyde <-> 2 H+ + NADPH + Sinapate in the cytosol. sinapoyl aldehyde:NADP oxidoreductase (EC 1.2.1.68), encoded by BPNJPA_01710 or BPNJPA_01715 or BPNJPA_14555. KEGG R07442; MetaNetX MNXR111077.

Genes: BPNJPA_01710, BPNJPA_01715, BPNJPA_14555